Pentose and glucuronate interconversions in Helicobacter pylori GAM252Bi
Subsystem of AGORA2 Helicobacter pylori GAM252Bi, a genome-scale metabolic model of Helicobacter pylori GAM252Bi, version 2.01. It holds 5 reactions and 6 genes.
Reactions are grouped by the subsystem they have in other AGORA2 strains.

1. L-arabinose isomerase, EC 5.3.1.4
   L-arabinose <=> L-Ribulose  (cytoplasm)
   Genes: HMPREF1413_RS04455

2. 2-dehydro-3-deoxygluconokinase, EC 2.7.1.178, 2.7.1.45
   2-Dehydro-3-deoxy-D-gluconate + ATP => 2-Dehydro-3-deoxy-D-gluconate 6-phosphate + ADP + H+  (cytoplasm)
   Genes: HMPREF1413_RS08415

3. D ribose aldose ketose isomerase
   D-ribose <=> D-ribulose  (cytoplasm)
   Genes: HMPREF1413_RS09075

4. L-ribulose-5-phosphate 3-epimerase
   L-Ribulose 5-phosphate <=> L-Xylulose 5-phosphate  (cytoplasm)
   Genes: 1159041.3.72_38.peg

5. xylose isomerase, EC 5.3.1.5
   aldehydo-D-xylose <=> D-xylulose  (cytoplasm)
   Genes: HMPREF1413_RS05165 or WP_001949664.1